Cofactor and Prosthetic Group Metabolism in an organism or community that the file does not name
Subsystem of SRR9274579.asm1 (Gibbons-Lab/2021_microbiome_course_data), a genome-scale metabolic model of an organism or community that the file does not name. It holds 18 reactions and 18 genes.
The model file names no subsystems; reactions are grouped by the subsystem or pathway that their identifiers have in BiGG, VMH, KEGG or MetaCyc, so a group may be only a fragment of its pathway.

reaction | equation | compartment | EC | gene rule | PMID
Alkaline phosphatase (Dihydroneopterin) | 2-Amino-4-hydroxy-6-(erythro-1,2,3-trihydroxypropyl)dihydropteridine triphosphate + 3 H2O → Dihydroneopterin + 2 H+ + 3 Phosphate | cytosol | - | k141_634_150 | -
Dephospho-CoA kinase | ATP + Dephospho-CoA → ADP + CoA + H+ | cytosol | - | k141_1188_36 | -
ATP:GTP 3'-diphosphotransferase | ATP + GTP → AMP + Guanosine 3'-diphosphate 5'-triphosphate + H+ | cytosol | 2.7.6.5 | k141_260_3 or k141_260_34 or k141_334_4 | -
Hydroxymethylpyrimidine kinase (ATP) | 4-Amino-5-hydroxymethyl-2-methylpyrimidine + ATP → 4-Amino-2-methyl-5-phosphomethylpyrimidine + ADP + H+ | cytosol | - | k141_1247_37 | -
Lipoate-ATP adenylate transferase | ATP + H+ + Lipoate → Lipoyl-AMP + Diphosphate | cytosol | - | k141_1247_114 | -
NAD kinase | ATP + NAD+ → ADP + NADP+ + H+ | cytosol | - | k141_1248_112 | -
Nicotinamide ribonucleotide phosphohydrolase | H2O + NMN → Phosphate + N Ribosylnicotinamide | cytosol | - | k141_558_18 | -
Nucleotide phosphatase | Nicotinate D-ribonucleoside + Phosphate ⇌ Nicotinate + Alpha-D-Ribose 1-phosphate + H+ | cytosol | - | - | -
Pyridoxal kinase | ATP + Pyridoxal → ADP + Pyridoxal 5'-phosphate + H+ | cytosol | - | k141_1247_37 | -
Riboflavin kinase | ATP + Riboflavin C17H20N4O6 → ADP + FMN C17H19N4O9P + H+ | cytosol | - | k141_558_32 | -
FMN adenylyltransferase | ATP + FMN C17H19N4O9P + H+ → FAD + Diphosphate | cytosol | - | k141_558_32 | -
Staphyloferrin A Mediated Iron Acquisition | Fe2+ + Staphyloferrin A ⇌ Iron bound extracellular staphyloferrin A | extracellular space | - | k141_1188_5 | -
Staphyloferrin B Mediated Iron Acquisition | Fe2+ + Staphyloferrin B ⇌ Iron bound extracellular staphyloferrin B | extracellular space | - | k141_1188_5 | -
Hydrogen peroxide reductase (thioredoxin) | Hydrogen peroxide + Reduced thioredoxin → 2 H2O + Oxidized thioredoxin | cytosol | 1.11.1.15, 1.11.1.16 | k141_1247_123 or k141_369_7 or k141_664_70 or (k141_1247_123 and k141_664_70) or (k141_664_70 and k141_664_71) | -
Thiazole phosphate synthesis | ATP + L-Cysteine + 1-deoxy-D-xylulose 5-phosphate + L-Tyrosine → 4-Hydroxy-benzyl alcohol + 4-Methyl-5-(2-phosphoethyl)-thiazole + L-Alanine + AMP + CO2 + H2O + Diphosphate + H+ | cytosol | - | k141_1188_183 | -
Glycine-cleavage complex | GcvH N6-(lipoyl)lysine + Glycine + H+ → CO2 + S-Aminomethyldihydrolipoylprotein (gcvH) | cytosol | - | k141_1247_118 | -
Glycine cleavage complex | S-Aminomethyldihydrolipoylprotein (gcvH) + 5,6,7,8-Tetrahydrofolate → Dihydrolipolprotein (gcvH) + 5,10-Methylenetetrahydrofolate + Ammonium | cytosol | - | k141_1247_118 | -
Glycine-cleavage complex | Dihydrolipolprotein (gcvH) + NAD+ ⇌ GcvH N6-(lipoyl)lysine + H+ + NADH | cytosol | - | k141_1188_90 and k141_1247_118 | -

Genes: k141_634_150, k141_1188_36, k141_558_32, k141_1247_118, k141_1188_90, k141_260_3, k141_260_34, k141_334_4, k141_1247_37, k141_1247_114, k141_1248_112, k141_558_18, k141_1188_5, k141_1247_123, k141_369_7, k141_664_70, k141_664_71, k141_1188_183